AGORA2 Lactobacillus jensenii 115 3 CHN: Purine synthesis
Organism: Lactobacillus jensenii 115 3 CHN
3 reactions and 3 genes.
Reactions are grouped by the subsystem they have in other AGORA2 strains.

- N6-(1,2-Dicarboxyethyl)-AMP <-> AMP + Fumarate in the cytoplasm. adenylsuccinate lyase (EC 4.3.2.2), encoded by WP_006585992.1 or HMPREF0974_RS06075 or WP_006585992.1 or HMPREF0974_RS06075.
- (S)-2-[5-Amino-1-(5-phospho-D-ribosyl)imidazole-4-carboxamido]succinate <-> 5-Amino-1-(5-Phospho-D-ribosyl)imidazole-4-carboxamide + Fumarate in the cytoplasm. adenylosuccinate lyase (EC 4.3.2.2), encoded by WP_006585992.1 or HMPREF0974_RS06075 or WP_006585992.1 or HMPREF0974_RS06075.
- ATP + 2-(Formamido)-N1-(5-phospho-D-ribosyl)acetamidine -> ADP + 5-amino-1-(5-phospho-D-ribosyl)imidazole + 2 H+ + phosphate in the cytoplasm. phosphoribosylaminoimidazole synthase (EC 6.3.3.1), encoded by 575605.3.1184_11.peg.